Escherichia coli str. K-12 substr. MG1655 merged with RP_model_1_1 (brsynth/rptools): metacyc:L-lysine biosynthesis I
Organism: Escherichia coli K-12
7 reactions and 9 genes.
The model file names no subsystems; reactions are grouped by the subsystem or pathway that their identifiers have in BiGG, VMH, KEGG or MetaCyc, so a group may be only a fragment of its pathway.

1. R1F73F81, EC 2.7.2.4
   4-phospho-L-aspartate + ADP <-> ATP + L-aspartate  (cytoplasm)
   Genes: AK1H_ECOLI or AK2H_ECOLI or AK3_ECOLI

2. R3AA50A02, EC 2.6.1.17
   N-succinyl-LL-2,6-diaminopimelate + 2-oxoglutarate <-> L-2-succinylamino-6-oxopimelate + L-glutamate  (cytoplasm)
   Genes: ARGD_ECOLI

3. R49A140F5, EC 3.5.1.18
   N-succinyl-LL-2,6-diaminopimelate + H2O -> succinate + LL-2,6-diaminopimelate  (cytoplasm)
   Genes: DAPE_ECOLI

4. R7177CB18, EC 5.1.1.7
   meso-2,6-diaminopimelate <-> LL-2,6-diaminopimelate  (cytoplasm)
   Genes: DAPF_ECOLI

5. RBA7B9632, EC 1.2.1.11
   H(+) + 4-phospho-L-aspartate + NADPH <-> L-aspartate 4-semialdehyde + NADP(+) + phosphate  (cytoplasm)
   Genes: DHAS_ECOLI

6. RF617B30E, EC 4.1.1.20
   H(+) + meso-2,6-diaminopimelate -> CO2 + L-lysine  (cytoplasm)
   Genes: DCDA_ECOLI

7. RFFDD1B42, EC 2.3.1.117
   H2O + (S)-2,3,4,5-tetrahydrodipicolinate + succinyl-CoA -> CoA + L-2-succinylamino-6-oxopimelate  (cytoplasm)
   Genes: DAPD_ECOLI